One subsystem of AGORA2 Enterococcus faecalis TX0645, a genome-scale metabolic model of Enterococcus faecalis TX0645, version 2.01: 176 reactions and 61 genes (part 2 of 2).

- Glycerol 3-phosphate + H+ + fa1coa,Iso-C14:0 CoA Isotetradecanoyl-CoA → 1-isotetradecanoyl-sn-glycerol 3-phosphate (12-methyl-tridecanoyl, iso-C14) + CoA in the cytosol. isotetradecanoyl-glycerol-3-phosphate O-acyltransferase (EC 2.3.1.15), encoded by WP_002360243.1 or (HMPREF9513_RS18250 and HMPREF9513_RS15030).
- 1-isotetradecanoyl-sn-glycerol 3-phosphate (12-methyl-tridecanoyl, iso-C14) + fa1coa,Iso-C14:0 CoA Isotetradecanoyl-CoA → CoA + H+ + 1,2-diisotetradecanoyl-sn-glycerol 3-phosphate (12-methyl-tridecanoyl, iso-C14) in the cytosol. isotetradecanoyl-1-acylglycerol-3-phosphate O-acyltransferase (EC 2.3.1.51), encoded by HMPREF9513_RS10810 or WP_002356461.1.
- CTP + H+ + 1,2-diisotetradecanoyl-sn-glycerol 3-phosphate (12-methyl-tridecanoyl, iso-C14) → CDP-1,2-diisotetradecanoylglycerol (12-methyl-tridecanoyl, iso-C14) + Diphosphate in the cytosol. isotetradecanoyl-phosphatidate cytidylyltransferase (EC 2.7.7.41), encoded by HMPREF9513_RS12235 or WP_002359680.1.
- CDP-1,2-diisotetradecanoylglycerol (12-methyl-tridecanoyl, iso-C14) + Glycerol 3-phosphate → CMP + H+ + Phosphatidylglycerophosphate (12-methyltridecanoyl, iso-C14) in the cytosol. isotetradecanoyl-CDPdiacylglycerolsn-glycerol-3-phosphate 3-phosphatidyltransferase (EC 2.7.8.5), encoded by HMPREF9513_RS14825 or WP_002365382.1.
- H2O + Phosphatidylglycerophosphate (12-methyltridecanoyl, iso-C14) → Phosphatidylglycerol (12-methyltridecanoyl, iso-C14) + phosphate in the cytosol. isotetradecanoyl-Phosphatidylglycerophosphate phosphohydrolase (EC 3.1.3.27), encoded by WP_002355457.1.
- Glycerol 3-phosphate + H+ + fa3coa,Iso-C15:0 CoA Isopentadecanoyl-CoA → 1-isopentadecanoyl-sn-glycerol 3-phosphate (13-methyl-tetradecanoyl, iso-C15) + CoA in the cytosol. isopentadecanoyl-glycerol-3-phosphate O-acyltransferase (EC 2.3.1.15), encoded by WP_002360243.1 or (HMPREF9513_RS15030 and HMPREF9513_RS18250).
- 1-isopentadecanoyl-sn-glycerol 3-phosphate (13-methyl-tetradecanoyl, iso-C15) + fa3coa,Iso-C15:0 CoA Isopentadecanoyl-CoA → CoA + H+ + 1,2-diisopentadecanoyl-sn-glycerol 3-phosphate (13-methyl-tetradecanoyl, iso-C15) in the cytosol. isopentadecanoyl-1-acylglycerol-3-phosphate O-acyltransferase (EC 2.3.1.51), encoded by WP_002356461.1 or HMPREF9513_RS10810.
- CTP + H+ + 1,2-diisopentadecanoyl-sn-glycerol 3-phosphate (13-methyl-tetradecanoyl, iso-C15) → CDP-1,2-diisopentadecanoylglycerol (13-methyl-tetradecanoyl, iso-C15) + Diphosphate in the cytosol. isopentadecanoyl-phosphatidate cytidylyltransferase (EC 2.7.7.41), encoded by WP_002359680.1 or HMPREF9513_RS12235.
- CDP-1,2-diisopentadecanoylglycerol (13-methyl-tetradecanoyl, iso-C15) + Glycerol 3-phosphate → CMP + H+ + Phosphatidylglycerophosphate (13-methyltetradecanoyl, iso-C15) in the cytosol. isopentadecanoyl-CDPdiacylglycerolsn-glycerol-3-phosphate 3-phosphatidyltransferase (EC 2.7.8.5), encoded by HMPREF9513_RS14825 or WP_002365382.1.
- H2O + Phosphatidylglycerophosphate (13-methyltetradecanoyl, iso-C15) → Phosphatidylglycerol (13-methyltetradecanoyl, iso-C15) + phosphate in the cytosol. isopentadecanoyl-Phosphatidylglycerophosphate phosphohydrolase (EC 3.1.3.27), encoded by WP_002355457.1.
- Glycerol 3-phosphate + H+ + fa6coa,Iso-C16:0 CoA Isohexadecanoyl-CoA → 1-isohexadecanoyl-sn-glycerol 3-phosphate (14-methyl-pentadecanoyl, iso-C16) + CoA in the cytosol. isohexadecanoyl-glycerol-3-phosphate O-acyltransferase (EC 2.3.1.15), encoded by WP_002360243.1 or (HMPREF9513_RS18250 and HMPREF9513_RS15030).
- 1-isohexadecanoyl-sn-glycerol 3-phosphate (14-methyl-pentadecanoyl, iso-C16) + fa6coa,Iso-C16:0 CoA Isohexadecanoyl-CoA → CoA + H+ + 1,2-diisohexadecanoyl-sn-glycerol 3-phosphate (14-methyl-pentadecanoyl, iso-C16) in the cytosol. isohexadecanoyl-1-acylglycerol-3-phosphate O-acyltransferase (EC 2.3.1.51), encoded by WP_002356461.1 or HMPREF9513_RS10810.
- CTP + H+ + 1,2-diisohexadecanoyl-sn-glycerol 3-phosphate (14-methyl-pentadecanoyl, iso-C16) → CDP-1,2-diisohexadecanoylglycerol (14-methyl-pentadecanoyl, iso-C16) + Diphosphate in the cytosol. isohexadecanoyl-phosphatidate cytidylyltransferase (EC 2.7.7.41), encoded by WP_002359680.1 or HMPREF9513_RS12235.
- CDP-1,2-diisohexadecanoylglycerol (14-methyl-pentadecanoyl, iso-C16) + Glycerol 3-phosphate → CMP + H+ + Phosphatidylglycerophosphate (14-methylpentadecanoyl, iso-C16) in the cytosol. isohexadecanoyl-CDPdiacylglycerolsn-glycerol-3-phosphate 3-phosphatidyltransferase (EC 2.7.8.5), encoded by HMPREF9513_RS14825 or WP_002365382.1.
- H2O + Phosphatidylglycerophosphate (14-methylpentadecanoyl, iso-C16) → Phosphatidylglycerol (14-methylpentadecanoyl, iso-C16) + phosphate in the cytosol. isohexadecanoyl-Phosphatidylglycerophosphate phosphohydrolase (EC 3.1.3.27), encoded by WP_002355457.1.
- Glycerol 3-phosphate + fa11coa, Iso-C17:0 CoA Isoheptadecanoyl-CoA → 1-isoheptadecanoyl-sn-glycerol 3-phosphate (15-methyl-hexadecanoyl, iso-C17) + CoA in the cytosol. isoheptadecanoyl-glycerol-3-phosphate O-acyltransferase (EC 2.3.1.15), encoded by WP_002360243.1 or (HMPREF9513_RS18250 and HMPREF9513_RS15030).
- 1-isoheptadecanoyl-sn-glycerol 3-phosphate (15-methyl-hexadecanoyl, iso-C17) + fa11coa, Iso-C17:0 CoA Isoheptadecanoyl-CoA → CoA + 1,2-diisoheptadecanoyl-sn-glycerol 3-phosphate (15-methyl-hexadecanoyl, iso-C17) in the cytosol. isoheptadecanoyl-1-acylglycerol-3-phosphate O-acyltransferase (EC 2.3.1.51), encoded by WP_002356461.1 or HMPREF9513_RS10810.
- CTP + H+ + 1,2-diisoheptadecanoyl-sn-glycerol 3-phosphate (15-methyl-hexadecanoyl, iso-C17) → CDP-1,2-diisoheptadecanoylglycerol (15-methyl-hexadecanoyl, iso-C17) + Diphosphate in the cytosol. isoheptadecanoyl-phosphatidate cytidylyltransferase (EC 2.7.7.41), encoded by HMPREF9513_RS12235 or WP_002359680.1.
- CDP-1,2-diisoheptadecanoylglycerol (15-methyl-hexadecanoyl, iso-C17) + Glycerol 3-phosphate → CMP + H+ + Phosphatidylglycerophosphate (15-methyl-hexadecanoyl, iso-C17) in the cytosol. isoheptadecanoyl-CDPdiacylglycerolsn-glycerol-3-phosphate 3-phosphatidyltransferase (EC 2.7.8.5), encoded by HMPREF9513_RS14825 or WP_002365382.1.
- H2O + Phosphatidylglycerophosphate (15-methyl-hexadecanoyl, iso-C17) → Phosphatidylglycerol (15-methyl-hexadecanoyl, iso-C17) + phosphate in the cytosol. isoheptadecanoyl-Phosphatidylglycerophosphate phosphohydrolase (EC 3.1.3.27), encoded by WP_002355457.1.
- CDP-1,2-diisoheptadecanoylglycerol (15-methyl-hexadecanoyl, iso-C17) + L-serine → CMP + H+ + Phosphatidylserine (15-methyl-hexadecanoyl, iso-C17) in the cytosol. isoheptadecanoyl-CDPdiacylglycerol-serine O-phosphatidyltransferase (EC 2.7.8.8), no gene assigned.
- H+ + Phosphatidylserine (15-methyl-hexadecanoyl, iso-C17) → CO2 + Phosphatidylethanolamine (15-methyl-hexadecanoyl, iso-C17) in the cytosol. isoheptadecanoyl-phosphatidylserine decarboxylase (EC 4.1.1.65), no gene assigned.
- H2O + 1,2-diisoheptadecanoyl-sn-glycerol 3-phosphate (15-methyl-hexadecanoyl, iso-C17) → 1,2-Diisoheptadecanoyl-sn-glycerol + phosphate in the cytosol. isoheptadecanoyl-phosphatidic acid phosphatase (EC 3.1.3.4), no gene assigned.
- 1,2-Diisoheptadecanoyl-sn-glycerol + ATP → ADP + H+ + 1,2-diisoheptadecanoyl-sn-glycerol 3-phosphate (15-methyl-hexadecanoyl, iso-C17) in the cytosol. isoheptadecanoyl-Diacylglycerol kinase (EC 2.7.1.107), encoded by WP_002355572.1 or WP_002405745.1 or WP_002362556.1 or HMPREF9513_RS12615 or WP_002356498.1.
- CTP + Glycerol 3-phosphate + H+ → CDPglycerol + Diphosphate in the cytosol. glycerol-3-phosphate cytidylyltransferase (EC 2.7.7.39), encoded by HMPREF9513_RS05010 or WP_002359917.1 or WP_002360556.1 or HMPREF9513_RS15835.
- Glycerol 3-phosphate + NAD+ ⇌ Dihydroxyacetone phosphate + H+ + NADH in the cytosol. Glycerol-3-Phosphate Dehydrogenase (NAD) (EC 1.1.1.94), encoded by HMPREF9513_RS09110 or HMPREF9513_RS09110.
- Dihydroxyacetone phosphate + H2O → glycerone + phosphate in the cytosol. Alkaline Phosphatase (EC 3.1.3.1), encoded by WP_002363788.1 or WP_002393342.1 or HMPREF9513_RS05145 or WP_002371704.1.
- Glycerol 3-phosphate + NADP+ → Dihydroxyacetone phosphate + H+ + NADPH in the cytosol. glycerol-3-phosphate dehydrogenase (NADP) (EC 1.1.1.94), encoded by HMPREF9513_RS09110 or HMPREF9513_RS09110.
- Glycerol 3-phosphate + O2 → Dihydroxyacetone phosphate + Hydrogen peroxide in the cytosol. glycerol 3 phosphate oxidase (EC 1.1.3.21), encoded by WP_002369200.1 or HMPREF9513_RS13525.
- N-Acyl-L-amino acid + H2O ⇌ R total + H+ + L-2-Amino acid in the cytosol. N-Acyl-L-amino-acid amidohydrolase, encoded by WP_002370129.1.
- ATP + CoA + Pimelate → AMP + Pimeloyl-CoA + Diphosphate in the cytosol. 6-carboxyhexanoate-CoA ligase (EC 6.2.1.14), no gene assigned.
- CTP + D-Fructose 6-phosphate ⇌ CDP + D-Fructose 1,6-bisphosphate + H+ in the cytosol. CTP:D-fructose-6-phosphate 1-phosphotransferase, encoded by HMPREF9513_RS11225.
- 1,2-Diacyl-sn-glycerol (didodecanoyl, n-C12:0) + ATP → ADP + H+ + 1,2-didodecanoyl-sn-glycerol 3-phosphate in the cytosol. diacylglycerol kinase (n-C12:0) (EC 2.7.1.107), encoded by HMPREF9513_RS12615 or WP_002356498.1 or WP_002362556.1 or WP_002355572.1 or WP_002405745.1.
- 1,2-Diacyl-sn-glycerol (ditetradecanoyl, n-C14:0) + ATP → ADP + H+ + 1,2-ditetradecanoyl-sn-glycerol 3-phosphate in the cytosol. diacylglycerol kinase (n-C14:0) (EC 2.7.1.107), encoded by WP_002355572.1 or WP_002405745.1 or WP_002362556.1 or HMPREF9513_RS12615 or WP_002356498.1.
- 1,2-Diacyl-sn-glycerol (ditetradec-7-enoyl, n-C14:1) + ATP → ADP + H+ + 1,2-ditetradec-7-enoyl-sn-glycerol 3-phosphate in the cytosol. diacylglycerol kinase (n-C14:1) (EC 2.7.1.107), encoded by WP_002405745.1 or WP_002355572.1 or WP_002362556.1 or WP_002356498.1 or HMPREF9513_RS12615.
- 1,2-Diacyl-sn-glycerol (dihexadecanoyl, n-C16:0) + ATP → ADP + H+ + 1,2-dihexadecanoyl-sn-glycerol 3-phosphate in the cytosol. diacylglycerol kinase (n-C16:0) (EC 2.7.1.107), encoded by HMPREF9513_RS12615 or WP_002356498.1 or WP_002355572.1 or WP_002405745.1 or WP_002362556.1.
- 1,2-Diacyl-sn-glycerol (dihexadec-9-enoyl, n-C16:1) + ATP → ADP + H+ + 1,2-dihexadec-9-enoyl-sn-glycerol 3-phosphate in the cytosol. diacylglycerol kinase (n-C16:1) (EC 2.7.1.107), encoded by HMPREF9513_RS12615 or WP_002356498.1 or WP_002355572.1 or WP_002405745.1 or WP_002362556.1.
- 1,2-Diacyl-sn-glycerol (dioctadec-11-enoyl, n-C18:1) + ATP → ADP + H+ + 1,2-dioctadec-11-enoyl-sn-glycerol 3-phosphate in the cytosol. diacylglycerol kinase (n-C18:1) (EC 2.7.1.107), encoded by WP_002362556.1 or WP_002405745.1 or WP_002355572.1 or WP_002356498.1 or HMPREF9513_RS12615.
- (2-Aminoethyl)phosphonate + CTP + H+ → CMP-2-aminoethylphosphonate + Diphosphate in the cytosol. Ethanolamine-Phosphate Cytidylyltransferase (EC 2.7.7.14), encoded by HMPREF9513_RS07145.
- sn-Glycero-3-phosphocholine + H2O → Choline + Glycerol 3-phosphate + H+ in the cytosol. Glycerophosphodiester Phosphodiesterase (Glycerophosphocholine) (EC 3.1.4.2, 3.1.4.46), encoded by WP_002409598.1 or HMPREF9513_RS13415 or WP_002364138.1 or HMPREF9513_RS11400 or WP_002388242.1 or HMPREF9513_RS14365.
- Choline + NADP+ ⇌ betaine aldehyde + H+ + NADPH in the cytosol. Choline dehydrogenase (NADP), encoded by WP_002409953.1 or HMPREF9513_RS06400 or HMPREF9513_RS18280 or WP_002380965.1.
- ATP + Choline → ADP + choline phosphate(1-) + H+ in the cytosol. Choline Kinase (EC 2.7.1.32), encoded by WP_002355780.1 or HMPREF9513_RS06380.
- 1,2-Dianteisopentadecanoyl-sn-glycerol + ATP → ADP + H+ + 1,2-dianteisopentadecanoyl-sn-glycerol 3-phosphate (12-methyl-tetradecanoyl, anteiso-C15) in the cytosol. anteisopentadecanoyl-Diacylglycerol kinase (EC 2.7.1.107), encoded by WP_002362556.1 or WP_002405745.1 or WP_002355572.1 or WP_002356498.1 or HMPREF9513_RS12615.
- 1,2-Diisohexadecanoyl-sn-glycerol + ATP → ADP + H+ + 1,2-diisohexadecanoyl-sn-glycerol 3-phosphate (14-methyl-pentadecanoyl, iso-C16) in the cytosol. isohexadecanoyl-Diacylglycerol kinase (EC 2.7.1.107), encoded by WP_002362556.1 or WP_002355572.1 or WP_002405745.1 or HMPREF9513_RS12615 or WP_002356498.1.
- 1,2-Diisopentadecanoyl-sn-glycerol + ATP → ADP + H+ + 1,2-diisopentadecanoyl-sn-glycerol 3-phosphate (13-methyl-tetradecanoyl, iso-C15) in the cytosol. isopentadecanoyl-Diacylglycerol kinase (EC 2.7.1.107), encoded by WP_002355572.1 or WP_002405745.1 or WP_002362556.1 or HMPREF9513_RS12615 or WP_002356498.1.
- 1,2-Diisotetradecanoyl-sn-glycerol + ATP → ADP + H+ + 1,2-diisotetradecanoyl-sn-glycerol 3-phosphate (12-methyl-tridecanoyl, iso-C14) in the cytosol. isotetradecanoyl-Diacylglycerol kinase (EC 2.7.1.107), encoded by HMPREF9513_RS12615 or WP_002356498.1 or WP_002362556.1 or WP_002355572.1 or WP_002405745.1.
- 2-Acyl-Sn-Glycero-3-Phosphocholine ⇌ lysophosphatidylcholine in the cytosol. Lysolecithin 2,3-acylmutase, encoded by HMPREF9513_RS10920 or HMPREF9513_RS12555 or WP_002409805.1 or HMPREF9513_RS14325.
- 1-Acyl-sn-glycero-3-phosphoethanolamine (n-C12:0) + H2O → laurate + sn-Glycero-3-phosphoethanolamine + H+ in the cytosol. Lysophospholipase L1 (2-acylglycerophosphoethanolamine, n-C12:0) (EC 3.1.1.5), encoded by HMPREF9513_RS16670.
- sn-Glycero-3-phosphoethanolamine + H2O → Ethanolamine + Glycerol 3-phosphate + H+ in the cytosol. Glycerophosphodiester phosphodiesterase (Glycerophosphoethanolamine) (EC 3.1.4.46), encoded by WP_002409598.1 or HMPREF9513_RS13415 or HMPREF9513_RS11400 or WP_002364138.1 or WP_002388242.1 or HMPREF9513_RS14365.
- 1-Acyl-sn-glycero-3-phosphoethanolamine (n-C14:0) + H2O → sn-Glycero-3-phosphoethanolamine + H+ + tetradecanoate (n-C14:0) in the cytosol. Lysophospholipase L1 (2-acylglycerophosphoethanolamine, n-C14:0) (EC 3.1.1.5), encoded by HMPREF9513_RS16670.
- 1-Acyl-sn-glycero-3-phosphoethanolamine (n-C14:1) + H2O → sn-Glycero-3-phosphoethanolamine + H+ + tetradecenoate (n-C14:1) in the cytosol. Lysophospholipase L1 (2-acylglycerophosphoethanolamine, n-C14:1) (EC 3.1.1.5), encoded by HMPREF9513_RS16670.
- 1-Acyl-sn-glycero-3-phosphoethanolamine (n-C16:0) + H2O → sn-Glycero-3-phosphoethanolamine + H+ + Hexadecanoate (n-C16:0) in the cytosol. Lysophospholipase L1 (2-acylglycerophosphoethanolamine, n-C16:0) (EC 3.1.1.5), encoded by HMPREF9513_RS16670.
- 1-Acyl-sn-glycero-3-phosphoethanolamine (n-C16:1) + H2O → sn-Glycero-3-phosphoethanolamine + H+ + Hexadecenoate (n-C16:1) in the cytosol. Lysophospholipase L1 (2-acylglycerophosphoethanolamine, n-C16:1) (EC 3.1.1.5), encoded by HMPREF9513_RS16670.
- 1-Acyl-sn-glycero-3-phosphoethanolamine (n-C18:0) + H2O → sn-Glycero-3-phosphoethanolamine + H+ + octadecanoate (n-C18:0) in the cytosol. Lysophospholipase L1 (2-acylglycerophosphoethanolamine, n-C18:0) (EC 3.1.1.5), encoded by HMPREF9513_RS16670.
- 1-Acyl-sn-glycero-3-phosphoethanolamine (n-C18:1) + H2O → sn-Glycero-3-phosphoethanolamine + H+ + octadecenoate (n-C18:1) in the cytosol. Lysophospholipase L1 (2-acylglycerophosphoethanolamine, n-C18:1) (EC 3.1.1.5), encoded by HMPREF9513_RS16670.
- 1-Acyl-sn-glycero-3-phosphoglycerol (n-C12:0) + H2O → laurate + Glycerophosphoglycerol + H+ in the cytosol. Lysophospholipase L1 (2-acylglycerophosphoglycerol, n-C12:0) (EC 3.1.1.5), encoded by HMPREF9513_RS16670.
- Glycerophosphoglycerol + H2O → Glycerol 3-phosphate + Glycerol + H+ in the cytosol. Glycerophosphodiester phosphodiesterase (Glycerophosphoglycerol) (EC 3.1.4.46), encoded by HMPREF9513_RS14365 or WP_002388242.1 or HMPREF9513_RS11400 or WP_002364138.1 or HMPREF9513_RS13415 or WP_002409598.1.
- 1-Acyl-sn-glycero-3-phosphoglycerol (n-C14:0) + H2O → Glycerophosphoglycerol + H+ + tetradecanoate (n-C14:0) in the cytosol. Lysophospholipase L1 (2-acylglycerophosphoglycerol, n-C14:0) (EC 3.1.1.5), encoded by HMPREF9513_RS16670.
- 1-Acyl-sn-glycero-3-phosphoglycerol (n-C14:1) + H2O → Glycerophosphoglycerol + H+ + tetradecenoate (n-C14:1) in the cytosol. Lysophospholipase L1 (2-acylglycerophosphoglycerol, n-C14:1) (EC 3.1.1.5), encoded by HMPREF9513_RS16670.
- 1-Acyl-sn-glycero-3-phosphoglycerol (n-C16:0) + H2O → Glycerophosphoglycerol + H+ + Hexadecanoate (n-C16:0) in the cytosol. Lysophospholipase L1 (2-acylglycerophosphoglycerol, n-C16:0) (EC 3.1.1.5), encoded by HMPREF9513_RS16670.
- 1-Acyl-sn-glycero-3-phosphoglycerol (n-C16:1) + H2O → Glycerophosphoglycerol + H+ + Hexadecenoate (n-C16:1) in the cytosol. Lysophospholipase L1 (2-acylglycerophosphoglycerol, n-C16:1) (EC 3.1.1.5), encoded by HMPREF9513_RS16670.
- 1-Acyl-sn-glycero-3-phosphoglycerol (n-C18:0) + H2O → Glycerophosphoglycerol + H+ + octadecanoate (n-C18:0) in the cytosol. Lysophospholipase L1 (2-acylglycerophosphoglycerol, n-C18:0) (EC 3.1.1.5), encoded by HMPREF9513_RS16670.
- 1-Acyl-sn-glycero-3-phosphoglycerol (n-C18:1) + H2O → Glycerophosphoglycerol + H+ + octadecenoate (n-C18:1) in the cytosol. Lysophospholipase L1 (2-acylglycerophosphoglycerol, n-C18:1) (EC 3.1.1.5), encoded by HMPREF9513_RS16670.
- 2-dodecanoyl-sn-glycerol 3-phosphate + H2O → laurate + Glycerol 3-phosphate + 2 H+ in the cytosol. Lysophospholipase L2 (2-acylglycerophosphotidate, n-C12:0) (EC 3.1.1.5), encoded by HMPREF9513_RS16670.
- 2-tetradecanoyl-sn-glycerol 3-phosphate + H2O → Glycerol 3-phosphate + 2 H+ + tetradecanoate (n-C14:0) in the cytosol. Lysophospholipase L2 (2-acylglycerophosphotidate, n-C14:0) (EC 3.1.1.5), encoded by HMPREF9513_RS16670.
- 2-tetradec-7-enoyl-sn-glycerol 3-phosphate + H2O → Glycerol 3-phosphate + 2 H+ + tetradecenoate (n-C14:1) in the cytosol. Lysophospholipase L2 (2-acylglycerophosphotidate, n-C14:1) (EC 3.1.1.5), encoded by HMPREF9513_RS16670.
- 2-hexadecanoyl-sn-glycerol 3-phosphate + H2O → Glycerol 3-phosphate + 2 H+ + Hexadecanoate (n-C16:0) in the cytosol. Lysophospholipase L2 (2-acylglycerophosphotidate, n-C16:0) (EC 3.1.1.5), encoded by HMPREF9513_RS16670.
- 2-hexadec-9-enoyl-sn-glycerol 3-phosphate + H2O → Glycerol 3-phosphate + 2 H+ + Hexadecenoate (n-C16:1) in the cytosol. Lysophospholipase L2 (2-acylglycerophosphotidate, n-C16:1) (EC 3.1.1.5), encoded by HMPREF9513_RS16670.
- 2-octadecanoyl-sn-glycerol 3-phosphate + H2O → Glycerol 3-phosphate + 2 H+ + octadecanoate (n-C18:0) in the cytosol. Lysophospholipase L2 (2-acylglycerophosphotidate, n-C18:0) (EC 3.1.1.5), encoded by HMPREF9513_RS16670.
- 2-octadec-11-enoyl-sn-glycerol 3-phosphate + H2O → Glycerol 3-phosphate + 2 H+ + octadecenoate (n-C18:1) in the cytosol. Lysophospholipase L2 (2-acylglycerophosphotidate, n-C18:1) (EC 3.1.1.5), encoded by HMPREF9513_RS16670.
- 2-Acyl-sn-glycero-3-phosphoethanolamine (n-C12:0) + H2O → laurate + sn-Glycero-3-phosphoethanolamine + H+ in the cytosol. Lysophospholipase L2 (2-acylglycerophosphoethanolamine, n-C12:0) (EC 3.1.1.5), encoded by HMPREF9513_RS16670.
- 2-Acyl-sn-glycero-3-phosphoethanolamine (n-C14:0) + H2O → sn-Glycero-3-phosphoethanolamine + H+ + tetradecanoate (n-C14:0) in the cytosol. Lysophospholipase L2 (2-acylglycerophosphoethanolamine, n-C14:0) (EC 3.1.1.5), encoded by HMPREF9513_RS16670.
- 2-Acyl-sn-glycero-3-phosphoethanolamine (n-C14:1) + H2O → sn-Glycero-3-phosphoethanolamine + H+ + tetradecenoate (n-C14:1) in the cytosol. Lysophospholipase L2 (2-acylglycerophosphoethanolamine, n-C14:1) (EC 3.1.1.5), encoded by HMPREF9513_RS16670.
- 2-Acyl-sn-glycero-3-phosphoethanolamine (n-C16:0) + H2O → sn-Glycero-3-phosphoethanolamine + H+ + Hexadecanoate (n-C16:0) in the cytosol. Lysophospholipase L2 (2-acylglycerophosphoethanolamine, n-C16:0) (EC 3.1.1.5), encoded by HMPREF9513_RS16670.
- 2-Acyl-sn-glycero-3-phosphoethanolamine (n-C16:1) + H2O → sn-Glycero-3-phosphoethanolamine + H+ + Hexadecenoate (n-C16:1) in the cytosol. Lysophospholipase L2 (2-acylglycerophosphoethanolamine, n-C16:1) (EC 3.1.1.5), encoded by HMPREF9513_RS16670.
- 2-Acyl-sn-glycero-3-phosphoethanolamine (n-C18:0) + H2O → sn-Glycero-3-phosphoethanolamine + H+ + octadecanoate (n-C18:0) in the cytosol. Lysophospholipase L2 (2-acylglycerophosphoethanolamine, n-C18:0) (EC 3.1.1.5), encoded by HMPREF9513_RS16670.
- 2-Acyl-sn-glycero-3-phosphoethanolamine (n-C18:1) + H2O → sn-Glycero-3-phosphoethanolamine + H+ + octadecenoate (n-C18:1) in the cytosol. Lysophospholipase L2 (2-acylglycerophosphoethanolamine, n-C18:1) (EC 3.1.1.5), encoded by HMPREF9513_RS16670.
- 2-Acyl-sn-glycero-3-phosphoglycerol (n-C12:0) + H2O → laurate + Glycerophosphoglycerol + H+ in the cytosol. Lysophospholipase L2 (2-acylglycerophosphoglycerol, n-C12:0) (EC 3.1.1.5), encoded by HMPREF9513_RS16670.
- 2-Acyl-sn-glycero-3-phosphoglycerol (n-C14:0) + H2O → Glycerophosphoglycerol + H+ + tetradecanoate (n-C14:0) in the cytosol. Lysophospholipase L2 (2-acylglycerophosphoglycerol, n-C14:0) (EC 3.1.1.5), encoded by HMPREF9513_RS16670.
- 2-Acyl-sn-glycero-3-phosphoglycerol (n-C14:1) + H2O → Glycerophosphoglycerol + H+ + tetradecenoate (n-C14:1) in the cytosol. Lysophospholipase L2 (2-acylglycerophosphoglycerol, n-C14:1) (EC 3.1.1.5), encoded by HMPREF9513_RS16670.
- 2-Acyl-sn-glycero-3-phosphoglycerol (n-C16:0) + H2O → Glycerophosphoglycerol + H+ + Hexadecanoate (n-C16:0) in the cytosol. Lysophospholipase L2 (2-acylglycerophosphoglycerol, n-C16:0) (EC 3.1.1.5), encoded by HMPREF9513_RS16670.
- 2-Acyl-sn-glycero-3-phosphoglycerol (n-C16:1) + H2O → Glycerophosphoglycerol + H+ + Hexadecenoate (n-C16:1) in the cytosol. Lysophospholipase L2 (2-acylglycerophosphoglycerol, n-C16:1) (EC 3.1.1.5), encoded by HMPREF9513_RS16670.
- 2-Acyl-sn-glycero-3-phosphoglycerol (n-C18:0) + H2O → Glycerophosphoglycerol + H+ + octadecanoate (n-C18:0) in the cytosol. Lysophospholipase L2 (2-acylglycerophosphoglycerol, n-C18:0) (EC 3.1.1.5), encoded by HMPREF9513_RS16670.
- 2-Acyl-sn-glycero-3-phosphoglycerol (n-C18:1) + H2O → Glycerophosphoglycerol + H+ + octadecenoate (n-C18:1) in the cytosol. Lysophospholipase L2 (2-acylglycerophosphoglycerol, n-C18:1) (EC 3.1.1.5), encoded by HMPREF9513_RS16670.
- H2O + Serine phosphoethanolamine ⇌ O-phosphonatoethanaminium(1-) + H+ + L-serine in the cytosol. Serine-phosphoethanolamine ethanolaminephosphohydrolase, encoded by HMPREF9513_RS18435.
- CTP + O-phosphonatoethanaminium(1-) + H+ → CDP-ethanolamine(1-) + Diphosphate in the cytosol. Phosphoethanolamine Cytidyltransferase (EC 2.7.7.14), encoded by HMPREF9513_RS07145.
- 1-alkyl 2-acylglycerol + CDP-ethanolamine(1-) + H+ → 1-alkyl 2-acylglycerol 3-phosphoethanolamine + CMP + H2O in the cytosol. Alkyl Acylglycerol Phosphoethanolamine Transferase, encoded by HMPREF9513_RS05915 or WP_002355894.1.

Subsystem: Glycerophospholipid metabolism